One subsystem of model_aferrooxidans_tese (ruirnunes/MicrobialCommunity), a genome-scale metabolic model of an organism or community that the file does not name: 8 reactions and 6 genes.

reaction | equation | compartment | EC | gene rule | PMID
ATP + Sulfate <=> Diphosphate + Adenylyl sulfate | ATP + Sulfate <-> Diphosphate + Adenylyl sulfate | cytoplasmic | 2.7.7.4 | Afer_0396 | -
ATP + Adenylyl sulfate => ADP + 3'-Phosphoadenylyl sulfate | ATP + Adenylyl sulfate -> ADP + 3'-Phosphoadenylyl sulfate | cytoplasmic | 2.7.1.25 | Afer_0396 | -
Thioredoxin + 3'-Phosphoadenylyl sulfate <=> Thioredoxin disulfide + Sulfite + Adenosine 3',5'-bisphosphate | Thioredoxin + 3'-Phosphoadenylyl sulfate <-> Thioredoxin disulfide + Sulfite + Adenosine 3',5'-bisphosphate | cytoplasmic | 1.8.4.8 | - | -
Sulfite + 6 Reduced ferredoxin + 6 H+ => Hydrogen sulfide + 6 Oxidized ferredoxin + 3 H2O | 6 Reduced ferredoxin + Sulfite + 6 H+ -> 6 Oxidized ferredoxin + 3 H2O + Hydrogen sulfide | cytoplasmic | 1.8.7.1 | Afer_1377 | -
Thiosulfate + Menaquinol <=> HSO3- + Hydrogen sulfide + Menaquinone | Menaquinol-9 + Thiosulfate <-> HSO3- + Menaquinone-9 + Hydrogen sulfide | cytoplasmic | 1.8.5.5 | Afer_1020 | -
O-Acetyl-L-serine + Hydrogen sulfide => L-Cysteine + Acetate | O-Acetyl-L-serine + Hydrogen sulfide -> L-Cysteine + Acetate | cytoplasmic | 2.5.1.65, 2.5.1.47 | Afer_1336 or Afer_0269 | -
L-Serine + Acetyl-CoA => O-Acetyl-L-serine + CoA | L-Serine + Acetyl-CoA -> O-Acetyl-L-serine + CoA | cytoplasmic | 6.2.1.63 | - | -
L-Homocysteine + H2O => Hydrogen sulfide + Ammonia + 2-Oxobutanoate | L-Homocysteine + H2O -> 2-Oxobutanoate + Ammonia + Hydrogen sulfide | cytoplasmic | 4.4.1.2 | Afer_1495 | -

Genes: Afer_0396, Afer_1020, Afer_1336, Afer_0269, Afer_1495, Afer_1377

Subsystem: Sulfur metabolism